One subsystem of ecoli_k12-draft (kshitijtandon/fisabio-gapseq-workshop), a genome-scale metabolic model of an organism or community that the file does not name: 4 reactions and 4 genes.

- NAD + 1,2-Ethanediol <=> H+ + NADH + Glycolaldehyde in the cytosol. 1,2-Ethanediol:NAD+ oxidoreductase (EC 1.1.1.77), encoded by NP_415757.1 or NP_416948.4 or NP_417279.2 or YP_026233.1. KEGG R01781; MetaNetX MNXR107167.
- NAD + 1,2-Propanediol <=> H+ + NADH + L-Lactaldehyde in the cytosol. Propane-1,2-diol:NAD+ oxidoreductase (EC 1.1.1.77), encoded by NP_415757.1 or NP_416948.4 or NP_417279.2 or YP_026233.1. KEGG R02257; MetaNetX MNXR107413.
- NAD + (2S)-propane-1,2-diol <=> H+ + NADH + L-Lactaldehyde in the cytosol. (S)-Propane-1,2-diol:NAD+ oxidoreductase (EC 1.1.1.77), encoded by NP_415757.1 or NP_416948.4 or NP_417279.2 or YP_026233.1.
- NAD + (R)-1,2-Propanediol <=> H+ + NADH + D-Lactaldehyde in the cytosol. (R)-Propane-1,2-diol:NAD+ oxidoreductase (EC 1.1.1.77), encoded by NP_415757.1 or NP_416948.4 or NP_417279.2 or YP_026233.1. KEGG R03080; MetaNetX MNXR95713.

Genes: NP_415757.1, NP_416948.4, NP_417279.2, YP_026233.1

Subsystem: FUCDEGRA-NP